One subsystem of Holdemania_filiformis_VPI_J1_31B_1_DSM_12042 (opencobra/cobratoolbox), a genome-scale metabolic model of Holdemania filiformis: 11 reactions and 11 genes.

- N6-(1,2-Dicarboxyethyl)-AMP ⇌ AMP + Fumarate in the cytosol. adenylsuccinate lyase (EC 4.3.2.2), encoded by 545696.5.peg.2769.
- (S)-2-[5-Amino-1-(5-phospho-D-ribosyl)imidazole-4-carboxamido]succinate ⇌ Fumarate + 5-Amino-1-(5-Phospho-D-ribosyl)imidazole-4-carboxamide in the cytosol. adenylosuccinate lyase (EC 4.3.2.2), encoded by 545696.5.peg.2769.
- 5-Amino-1-(5-Phospho-D-ribosyl)imidazole-4-carboxamide + 10-Formyltetrahydrofolate ⇌ 5-Formamido-1-(5-phospho-D-ribosyl)imidazole-4-carboxamide + 5,6,7,8-Tetrahydrofolate in the cytosol. phosphoribosylaminoimidazolecarboxamide formyltransferase (EC 2.1.2.3), encoded by 545696.5.peg.735.
- H2O + IMP ⇌ 5-Formamido-1-(5-phospho-D-ribosyl)imidazole-4-carboxamide in the cytosol. IMP cyclohydrolase (EC 2.1.2.3, 3.5.4.10), encoded by 545696.5.peg.3011.
- H2O + 5-Phospho-alpha-D-ribose 1-diphosphate + L-glutamine → L-glutamate(1-) + Diphosphate + 5-Phospho-beta-D-ribosylamine in the cytosol. glutamine phosphoribosyldiphosphate amidotransferase (EC 2.4.2.14), encoded by 545696.5.peg.2768.
- Glycine + ATP + 5-Phospho-beta-D-ribosylamine → H+ + phosphate + ADP + N1-(5-Phospho-D-ribosyl)glycinamide in the cytosol. phosphoribosylglycinamide synthetase, encoded by 545696.5.peg.2599.
- 10-Formyltetrahydrofolate + N1-(5-Phospho-D-ribosyl)glycinamide → H+ + 5,6,7,8-Tetrahydrofolate + N2-Formyl-N1-(5-phospho-D-ribosyl)glycinamide in the cytosol. phosphoribosylglycinamide formyltransferase, irreversible, encoded by 545696.5.peg.2598.
- H2O + ATP + L-glutamine + N2-Formyl-N1-(5-phospho-D-ribosyl)glycinamide → H+ + L-glutamate(1-) + phosphate + ADP + 2-(Formamido)-N1-(5-phospho-D-ribosyl)acetamidine in the cytosol. phosphoribosylformylglycinamidine synthase (EC 6.3.5.3), encoded by 545696.5.peg.2596.
- ATP + 2-(Formamido)-N1-(5-phospho-D-ribosyl)acetamidine → 2 H+ + phosphate + 5-amino-1-(5-phospho-D-ribosyl)imidazole + ADP in the cytosol. phosphoribosylaminoimidazole synthase (EC 6.3.3.1), encoded by 545696.5.peg.2597.
- 5-amino-1-(5-phospho-D-ribosyl)imidazole + ATP + Bicarbonate → H+ + phosphate + 5-amino-1-(5-phospho-D-ribosyl)imidazole-4-carboxylate + ADP in the cytosol. Phosphoribosylaminoimidazole carboxylase, encoded by 545696.5.peg.2595.
- 5-amino-1-(5-phospho-D-ribosyl)imidazole-4-carboxylate + ATP + L-aspartate(1-) → H+ + phosphate + ADP + (S)-2-[5-Amino-1-(5-phospho-D-ribosyl)imidazole-4-carboxamido]succinate in the cytosol. phosphoribosylaminoimidazolesuccinocarboxamide synthase (EC 6.3.2.6), encoded by 545696.5.peg.2767 or 545696.5.peg.836.

Subsystem: Purine synthesis